Biosynthesis of secondary metabolites - Faecalibacterium prausnitzii L2-6 (part 1 of 2)
KEGG pathway fpr01110
Organism: Faecalibacterium prausnitzii L2-6 (Prokaryotes > Bacteria > Clostridia > Faecalibacterium)
Projected from a reference pathway through KEGG orthologs, so not all of it need apply to this organism.
Class: Pathway map

[Valine/isoleucine biosynthesis, pyruvate => valine / 2-oxobutanoate => isoleucine (module M00019, complete in this genome)]
1. Pyruvate <=> (S)-2-Acetolactate. (S)-2-Acetolactate + CO2 <=> 2 Pyruvate (R00226, EC 2.2.1.6). Catalysed by acetolactate synthase I/II/III large subunit: FP2_25730, FP2_31050; acetolactate synthase I/III small subunit: FP2_25740.
2. (S)-2-Acetolactate <=> 3-Hydroxy-3-methyl-2-oxobutanoic acid (R05071, EC 1.1.1.86). Catalysed by ketol-acid reductoisomerase: FP2_25750.
3. 3-Hydroxy-3-methyl-2-oxobutanoic acid <=> (R)-2,3-Dihydroxy-3-methylbutanoate. (R)-2,3-Dihydroxy-3-methylbutanoate + NADP+ <=> 3-Hydroxy-3-methyl-2-oxobutanoic acid + NADPH + H+ (R04440, EC 1.1.1.86). Catalysed by ketol-acid reductoisomerase: FP2_25750.
  Alternative to steps 2-3: (S)-2-Acetolactate => (R)-2,3-Dihydroxy-3-methylbutanoate. (R)-2,3-Dihydroxy-3-methylbutanoate + NADP+ <=> (S)-2-Acetolactate + NADPH + H+ (R04439, EC 1.1.1.86). Catalysed by ketol-acid reductoisomerase: FP2_25750.
4. (R)-2,3-Dihydroxy-3-methylbutanoate <=> 3-Methyl-2-oxobutanoic acid. (R)-2,3-Dihydroxy-3-methylbutanoate <=> 3-Methyl-2-oxobutanoic acid + H2O (R04441, EC 4.2.1.9). Catalysed by dihydroxy-acid dehydratase: FP2_24910, FP2_25760.
5. 3-Methyl-2-oxobutanoic acid <=> L-Valine. L-Valine + 2-Oxoglutarate <=> 3-Methyl-2-oxobutanoic acid + L-Glutamate (R01214, EC 2.6.1.42). Catalysed by branched-chain amino acid aminotransferase: FP2_28020.
6. New starting compound: 2-Oxobutanoate <=> (S)-2-Aceto-2-hydroxybutanoate. Pyruvate + 2-Oxobutanoate <=> (S)-2-Aceto-2-hydroxybutanoate + CO2 (R08648, EC 2.2.1.6). Catalysed by acetolactate synthase I/II/III large subunit: FP2_25730, FP2_31050; acetolactate synthase I/III small subunit: FP2_25740.
7. (S)-2-Aceto-2-hydroxybutanoate <=> (R)-3-Hydroxy-3-methyl-2-oxopentanoate (R05069, EC 1.1.1.86). Catalysed by ketol-acid reductoisomerase: FP2_25750.
8. (R)-3-Hydroxy-3-methyl-2-oxopentanoate <=> (R)-2,3-Dihydroxy-3-methylpentanoate. (R)-2,3-Dihydroxy-3-methylpentanoate + NADP+ <=> (R)-3-Hydroxy-3-methyl-2-oxopentanoate + NADPH + H+ (R05068, EC 1.1.1.86). Catalysed by ketol-acid reductoisomerase: FP2_25750.
9. (R)-2,3-Dihydroxy-3-methylpentanoate <=> (S)-3-Methyl-2-oxopentanoic acid. (R)-2,3-Dihydroxy-3-methylpentanoate <=> (S)-3-Methyl-2-oxopentanoic acid + H2O (R05070, EC 4.2.1.9). Catalysed by dihydroxy-acid dehydratase: FP2_24910, FP2_25760.
10. (S)-3-Methyl-2-oxopentanoic acid <=> L-Isoleucine. L-Isoleucine + 2-Oxoglutarate <=> (S)-3-Methyl-2-oxopentanoic acid + L-Glutamate (R02199, EC 2.6.1.42). Catalysed by branched-chain amino acid aminotransferase: FP2_28020.

[Lysine biosynthesis, DAP aminotransferase pathway, aspartate => lysine (module M00527, complete in this genome)]
1. L-Aspartate <=> 4-Phospho-L-aspartate. ATP + L-Aspartate <=> ADP + 4-Phospho-L-aspartate (R00480, EC 2.7.2.4). Catalysed by aspartate kinase: FP2_05710.
2. 4-Phospho-L-aspartate <=> L-Aspartate 4-semialdehyde. L-Aspartate 4-semialdehyde + Orthophosphate + NADP+ <=> 4-Phospho-L-aspartate + NADPH + H+ (R02291, EC 1.2.1.11). Catalysed by aspartate-semialdehyde dehydrogenase: FP2_07870.
3. L-Aspartate 4-semialdehyde <=> (2S,4S)-4-Hydroxy-2,3,4,5-tetrahydrodipicolinate. L-Aspartate 4-semialdehyde + Pyruvate <=> (2S,4S)-4-Hydroxy-2,3,4,5-tetrahydrodipicolinate + H2O (R10147, EC 4.3.3.7). Catalysed by 4-hydroxy-tetrahydrodipicolinate synthase: FP2_07860.
4. (2S,4S)-4-Hydroxy-2,3,4,5-tetrahydrodipicolinate <=> 2,3,4,5-Tetrahydrodipicolinate. 2,3,4,5-Tetrahydrodipicolinate + NAD+ + H2O <=> (2S,4S)-4-Hydroxy-2,3,4,5-tetrahydrodipicolinate + NADH + H+ (R04198, EC 1.17.1.8). Catalysed by 4-hydroxy-tetrahydrodipicolinate reductase: FP2_07850. Alternatively: 2,3,4,5-Tetrahydrodipicolinate + NADP+ + H2O <=> (2S,4S)-4-Hydroxy-2,3,4,5-tetrahydrodipicolinate + NADPH + H+ (R04199, EC 1.17.1.8). Catalysed by 4-hydroxy-tetrahydrodipicolinate reductase: FP2_07850.
5. 2,3,4,5-Tetrahydrodipicolinate <=> LL-2,6-Diaminoheptanedioate. LL-2,6-Diaminoheptanedioate + 2-Oxoglutarate <=> 2,3,4,5-Tetrahydrodipicolinate + L-Glutamate + H2O (R07613, EC 2.6.1.83). Catalysed by LL-diaminopimelate aminotransferase: FP2_15790.
6. LL-2,6-Diaminoheptanedioate <=> meso-2,6-Diaminoheptanedioate (R02735, EC 5.1.1.7). Catalysed by diaminopimelate epimerase: FP2_15800.
7. meso-2,6-Diaminoheptanedioate <=> L-Lysine. meso-2,6-Diaminoheptanedioate <=> L-Lysine + CO2 (R00451, EC 4.1.1.20). Catalysed by diaminopimelate decarboxylase: FP2_19340.

[Threonine biosynthesis, aspartate => homoserine => threonine (module M00018, complete in this genome)]
1. L-Aspartate <=> 4-Phospho-L-aspartate. Reaction R00480 (FP2_05710), as in step 1 of module M00527.
2. 4-Phospho-L-aspartate <=> L-Aspartate 4-semialdehyde. Reaction R02291 (FP2_07870), as in step 2 of module M00527.
3. L-Aspartate 4-semialdehyde <=> L-Homoserine. L-Homoserine + NAD+ <=> L-Aspartate 4-semialdehyde + NADH + H+ (R01773, EC 1.1.1.3). Catalysed by homoserine dehydrogenase: FP2_05690. Alternatively: L-Homoserine + NADP+ <=> L-Aspartate 4-semialdehyde + NADPH + H+ (R01775, EC 1.1.1.3). Catalysed by homoserine dehydrogenase: FP2_05690.
4. L-Homoserine <=> O-Phospho-L-homoserine. ATP + L-Homoserine <=> ADP + O-Phospho-L-homoserine (R01771, EC 2.7.1.39). Catalysed by homoserine kinase: FP2_05700.
5. O-Phospho-L-homoserine <=> L-Threonine. O-Phospho-L-homoserine + H2O <=> L-Threonine + Orthophosphate (R01466, EC 4.2.3.1). Catalysed by threonine synthase: FP2_07380.

[Leucine biosynthesis, 2-oxoisovalerate => 2-oxoisocaproate (module M00432, complete in this genome)]
1. 3-Methyl-2-oxobutanoic acid + Acetyl-CoA <=> alpha-Isopropylmalate. alpha-Isopropylmalate + CoA <=> Acetyl-CoA + 3-Methyl-2-oxobutanoic acid + H2O (R01213, EC 2.3.3.13). Catalysed by 2-isopropylmalate synthase: FP2_26160.
2. alpha-Isopropylmalate <=> (2R,3S)-3-Isopropylmalate. alpha-Isopropylmalate <=> 2-Isopropylmaleate + H2O (R03968, EC 4.2.1.33). Catalysed by 3-isopropylmalate/(R)-2-methylmalate dehydratase large subunit: FP2_26170; 3-isopropylmalate/(R)-2-methylmalate dehydratase small subunit: FP2_26180. Then: (2R,3S)-3-Isopropylmalate <=> 2-Isopropylmaleate + H2O (R04001, EC 4.2.1.33). Catalysed by 3-isopropylmalate/(R)-2-methylmalate dehydratase large subunit: FP2_26170; 3-isopropylmalate/(R)-2-methylmalate dehydratase small subunit: FP2_26180.
3. (2R,3S)-3-Isopropylmalate => 4-Methyl-2-oxopentanoate. (2R,3S)-3-Isopropylmalate + NAD+ <=> (2S)-2-Isopropyl-3-oxosuccinate + NADH + H+ (R04426, EC 1.1.1.85). Catalysed by 3-isopropylmalate dehydrogenase: FP2_26190. Then: 4-Methyl-2-oxopentanoate + CO2 <=> (2S)-2-Isopropyl-3-oxosuccinate (R01652). Non-enzymatic.

[dTDP-L-Rha biosynthesis, Glc-1P => dTDP-L-Rha (module M00793, complete in this genome)]
1. D-Glucose 1-phosphate <=> dTDP-glucose. dTTP + D-Glucose 1-phosphate <=> Diphosphate + dTDP-glucose (R02328, EC 2.7.7.24). Catalysed by glucose-1-phosphate thymidylyltransferase: FP2_26550.
2. dTDP-glucose <=> dTDP-4-oxo-6-deoxy-D-glucose. dTDP-glucose <=> dTDP-4-oxo-6-deoxy-D-glucose + H2O (R06513, EC 4.2.1.46). Catalysed by dTDP-glucose 4,6-dehydratase: FP2_26570.
3. dTDP-4-oxo-6-deoxy-D-glucose <=> dTDP-4-dehydro-beta-L-rhamnose (R06514, EC 5.1.3.13). Catalysed by dTDP-4-dehydrorhamnose 3,5-epimerase: FP2_23170.
4. dTDP-4-dehydro-beta-L-rhamnose <=> dTDP-L-rhamnose. dTDP-L-rhamnose + NADP+ <=> dTDP-4-dehydro-beta-L-rhamnose + NADPH + H+ (R02777, EC 1.1.1.133). Catalysed by dTDP-4-dehydrorhamnose reductase: FP2_07060, FP2_26560.

[Cysteine biosynthesis, serine => cysteine (module M00021, complete in this genome)]
1. L-Serine <=> O-Acetyl-L-serine. L-Serine + Acetyl-CoA <=> O-Acetyl-L-serine + CoA (R00586, EC 2.3.1.30). Catalysed by serine O-acetyltransferase: FP2_15350.
2. O-Acetyl-L-serine + Hydrogen sulfide <=> L-Cysteine. O-Acetyl-L-serine + Hydrogen sulfide <=> L-Cysteine + Acetate (R00897, EC 2.5.1.47). Catalysed by cysteine synthase: FP2_22970.

[Shikimate pathway, phosphoenolpyruvate + erythrose-4P => chorismate (module M00022, partly present)]
1. Phosphoenolpyruvate + D-Erythrose 4-phosphate <=> 2-Dehydro-3-deoxy-D-arabino-heptonate 7-phosphate. Phosphoenolpyruvate + D-Erythrose 4-phosphate + H2O <=> 2-Dehydro-3-deoxy-D-arabino-heptonate 7-phosphate + Orthophosphate (R01826, EC 2.5.1.54). Catalysed by 3-deoxy-7-phosphoheptulonate synthase: FP2_01430, FP2_11890.
2. 2-Dehydro-3-deoxy-D-arabino-heptonate 7-phosphate <=> 3-Dehydroquinate. 2-Dehydro-3-deoxy-D-arabino-heptonate 7-phosphate <=> 3-Dehydroquinate + Orthophosphate (R03083, EC 4.2.3.4). Catalysed by 3-dehydroquinate synthase: FP2_11930.
3. 3-Dehydroquinate <=> 3-Dehydroshikimate. 3-Dehydroquinate <=> 3-Dehydroshikimate + H2O (R03084, EC 4.2.1.10). Catalysed by 3-dehydroquinate dehydratase I: FP2_31060; 3-dehydroquinate dehydratase II: FP2_11900.
4. 3-Dehydroshikimate <=> Shikimate. Reaction R02413. No gene is listed for this step.
5. Shikimate <=> Shikimate 3-phosphate. Reaction R02412. No gene is listed for this step.
6. Shikimate 3-phosphate <=> 5-O-(1-Carboxyvinyl)-3-phosphoshikimate. Phosphoenolpyruvate + Shikimate 3-phosphate <=> Orthophosphate + 5-O-(1-Carboxyvinyl)-3-phosphoshikimate (R03460, EC 2.5.1.19). Catalysed by 3-phosphoshikimate 1-carboxyvinyltransferase: FP2_11880.
7. 5-O-(1-Carboxyvinyl)-3-phosphoshikimate <=> Chorismate. 5-O-(1-Carboxyvinyl)-3-phosphoshikimate <=> Chorismate + Orthophosphate (R01714, EC 4.2.3.5). Catalysed by chorismate synthase: FP2_11920.

[C5 isoprenoid biosynthesis, non-mevalonate pathway (module M00096, partly present)]
1. D-Glyceraldehyde 3-phosphate + Pyruvate <=> 1-Deoxy-D-xylulose 5-phosphate. Pyruvate + D-Glyceraldehyde 3-phosphate <=> 1-Deoxy-D-xylulose 5-phosphate + CO2 (R05636, EC 2.2.1.7). Catalysed by 1-deoxy-D-xylulose-5-phosphate synthase: FP2_07770.
2. 1-Deoxy-D-xylulose 5-phosphate <=> 2-C-Methyl-D-erythritol 4-phosphate. 2-C-Methyl-D-erythritol 4-phosphate + NADP+ <=> 1-Deoxy-D-xylulose 5-phosphate + NADPH + H+ (R05688, EC 1.1.1.267). Catalysed by 1-deoxy-D-xylulose-5-phosphate reductoisomerase: FP2_05540.
3. 2-C-Methyl-D-erythritol 4-phosphate <=> 4-(Cytidine 5'-diphospho)-2-C-methyl-D-erythritol. Reaction R05633. No gene is listed for this step.
4. 4-(Cytidine 5'-diphospho)-2-C-methyl-D-erythritol <=> 2-Phospho-4-(cytidine 5'-diphospho)-2-C-methyl-D-erythritol. 4-(Cytidine 5'-diphospho)-2-C-methyl-D-erythritol + ATP <=> 2-Phospho-4-(cytidine 5'-diphospho)-2-C-methyl-D-erythritol + ADP (R05634, EC 2.7.1.148). Catalysed by 4-diphosphocytidyl-2-C-methyl-D-erythritol kinase: FP2_02030.
5. 2-Phospho-4-(cytidine 5'-diphospho)-2-C-methyl-D-erythritol <=> 2-C-Methyl-D-erythritol 2,4-cyclodiphosphate. Reaction R05637. No gene is listed for this step.
6. 2-C-Methyl-D-erythritol 2,4-cyclodiphosphate <=> 1-Hydroxy-2-methyl-2-butenyl 4-diphosphate. 2-C-Methyl-D-erythritol 2,4-cyclodiphosphate + 2 Reduced ferredoxin <=> 1-Hydroxy-2-methyl-2-butenyl 4-diphosphate + H2O + 2 Oxidized ferredoxin (R08689, EC 1.17.7.1). Catalysed by (E)-4-hydroxy-3-methylbut-2-enyl-diphosphate synthase: FP2_05560. Alternatively: 1-Hydroxy-2-methyl-2-butenyl 4-diphosphate + H2O + Oxidized flavodoxin <=> 2-C-Methyl-D-erythritol 2,4-cyclodiphosphate + Reduced flavodoxin (R10859, EC 1.17.7.3). Catalysed by (E)-4-hydroxy-3-methylbut-2-enyl-diphosphate synthase: FP2_05560.
7. 1-Hydroxy-2-methyl-2-butenyl 4-diphosphate <=> Isopentenyl diphosphate. Reaction R05884. No gene is listed for this step.
8. Isopentenyl diphosphate <=> Dimethylallyl diphosphate. Reaction R01123. No gene is listed for this step.

[Ornithine-ammonia cycle (module M00978, partly present)]
1. Ammonia <=> L-Glutamine. ATP + L-Glutamate + Ammonia <=> ADP + Orthophosphate + L-Glutamine (R00253, EC 6.3.1.2). Catalysed by glutamine synthetase: FP2_01720, FP2_01730.
2. L-Glutamine <=> Carbamoyl phosphate. 2 ATP + L-Glutamine + HCO3- + H2O <=> 2 ADP + Orthophosphate + L-Glutamate + Carbamoyl phosphate (R00575, EC 6.3.5.5). Catalysed by carbamoyl-phosphate synthase large subunit: FP2_15440; carbamoyl-phosphate synthase small subunit: FP2_15430.
3. Carbamoyl phosphate <=> L-Citrulline. Carbamoyl phosphate + L-Ornithine <=> Orthophosphate + L-Citrulline (R01398, EC 2.1.3.3). Catalysed by ornithine carbamoyltransferase: FP2_23850, FP2_28170.
4. L-Citrulline <=> N-(L-Arginino)succinate. ATP + L-Citrulline + L-Aspartate <=> AMP + Diphosphate + N-(L-Arginino)succinate (R01954, EC 6.3.4.5). Catalysed by argininosuccinate synthase: FP2_28090.
5. N-(L-Arginino)succinate <=> L-Arginine. N-(L-Arginino)succinate <=> Fumarate + L-Arginine (R01086, EC 4.3.2.1). Catalysed by argininosuccinate lyase: FP2_28110.
6. L-Arginine <=> CO2 + Ammonia. Reaction R13308. No gene is listed for this step.

[C10-C20 isoprenoid biosynthesis, bacteria (module M00364, partly present)]
1. Dimethylallyl diphosphate + Isopentenyl diphosphate <=> Geranyl diphosphate. Dimethylallyl diphosphate + Isopentenyl diphosphate <=> Diphosphate + Geranyl diphosphate (R01658, EC 2.5.1.1). Catalysed by geranylgeranyl diphosphate synthase, type II: FP2_07750.
2. Geranyl diphosphate + Isopentenyl diphosphate <=> trans,trans-Farnesyl diphosphate. Geranyl diphosphate + Isopentenyl diphosphate <=> Diphosphate + trans,trans-Farnesyl diphosphate (R02003, EC 2.5.1.10). Catalysed by geranylgeranyl diphosphate synthase, type II: FP2_07750.
3. trans,trans-Farnesyl diphosphate + Isopentenyl diphosphate <=> Geranylgeranyl diphosphate. trans,trans-Farnesyl diphosphate + Isopentenyl diphosphate <=> Diphosphate + Geranylgeranyl diphosphate (R02061, EC 2.5.1.29). Catalysed by geranylgeranyl diphosphate synthase, type II: FP2_07750.

[Trehalose biosynthesis, D-glucose-1P => trehalose (module M00565, partly present)]
1. D-Glucose 1-phosphate <=> ADP-glucose. ATP + D-Glucose 1-phosphate <=> Diphosphate + ADP-glucose (R00948, EC 2.7.7.27). Catalysed by glucose-1-phosphate adenylyltransferase: FP2_14410, FP2_14420.
2. ADP-glucose <=> Amylose. ADP-glucose + Amylose <=> ADP + Amylose (R02421, EC 2.4.1.21). Catalysed by starch synthase: FP2_14430.
3. Amylose <=> Starch (R02110, EC 2.4.1.18). Catalysed by 1,4-alpha-glucan branching enzyme: FP2_14400, FP2_26860.
4. Starch <=> Maltodextrin. Reaction R11261. No gene is listed for this step.
5. Maltodextrin <=> 1-alpha-D-[(1->4)-alpha-D-Glucosyl](n-1)-alpha-D-glucopyranoside. Reaction R01824. No gene is listed for this step.
6. 1-alpha-D-[(1->4)-alpha-D-Glucosyl](n-1)-alpha-D-glucopyranoside <=> alpha,alpha-Trehalose. Reaction R11256. No gene is listed for this step.

[Further reactions]
  Acetyl-CoA <=> Acetoacetyl-CoA. 2 Acetyl-CoA <=> CoA + Acetoacetyl-CoA (R00238, EC 2.3.1.9). Catalysed by acetyl-CoA C-acetyltransferase: FP2_20600.
  1-(5-Phospho-D-ribosyl)-ATP <=> Phosphoribosyl-AMP. 1-(5-Phospho-D-ribosyl)-ATP + H2O <=> Phosphoribosyl-AMP + Diphosphate (R04035, EC 3.6.1.31). Catalysed by phosphoribosyl-AMP cyclohydrolase / phosphoribosyl-ATP pyrophosphohydrolase: FP2_32060.
  Phosphoribosyl-AMP <=> 5-(5-Phospho-D-ribosylaminoformimino)-1-(5-phosphoribosyl)-imidazole-4-carboxamide. Phosphoribosyl-AMP + H2O <=> 5-(5-Phospho-D-ribosylaminoformimino)-1-(5-phosphoribosyl)-imidazole-4-carboxamide (R04037, EC 3.5.4.19). Catalysed by phosphoribosyl-AMP cyclohydrolase / phosphoribosyl-ATP pyrophosphohydrolase: FP2_32060.
  L-Histidinol phosphate <=> L-Histidinol. L-Histidinol phosphate + H2O <=> L-Histidinol + Orthophosphate (R03013, EC 3.1.3.15). Catalysed by histidinol-phosphatase (PHP family): FP2_18610, FP2_32050.
  2-Phosphoglycolate <=> Glycolate. 2-Phosphoglycolate + H2O <=> Glycolate + Orthophosphate (R01334, EC 3.1.3.18). Catalysed by phosphoglycolate phosphatase: FP2_20280.
  GTP <=> 2,5-Diamino-6-(5-phospho-D-ribosylamino)pyrimidin-4(3H)-one. GTP + 4 H2O <=> Formate + 2,5-Diamino-6-(5-phospho-D-ribosylamino)pyrimidin-4(3H)-one + 2 Orthophosphate (R00425, EC 3.5.4.25). Catalysed by 3,4-dihydroxy 2-butanone 4-phosphate synthase / GTP cyclohydrolase II: FP2_23950.
  2,5-Diamino-6-(5-phospho-D-ribosylamino)pyrimidin-4(3H)-one <=> 5-Amino-6-(5'-phosphoribosylamino)uracil. 2,5-Diamino-6-(5-phospho-D-ribosylamino)pyrimidin-4(3H)-one + H2O <=> 5-Amino-6-(5'-phosphoribosylamino)uracil + Ammonia (R03459, EC 3.5.4.26). Catalysed by diaminohydroxyphosphoribosylaminopyrimidine deaminase / 5-amino-6-(5-phosphoribosylamino)uracil reductase: FP2_23970.
  5-Amino-6-(5'-phosphoribosylamino)uracil <=> 5-Amino-6-(5'-phospho-D-ribitylamino)uracil. 5-Amino-6-(5'-phospho-D-ribitylamino)uracil + NADP+ <=> 5-Amino-6-(5'-phosphoribosylamino)uracil + NADPH + H+ (R03458, EC 1.1.1.193). Catalysed by diaminohydroxyphosphoribosylaminopyrimidine deaminase / 5-amino-6-(5-phosphoribosylamino)uracil reductase: FP2_23970.
  D-Ribulose 5-phosphate <=> L-3,4-Dihydroxybutan-2-one 4-phosphate. D-Ribulose 5-phosphate <=> L-3,4-Dihydroxybutan-2-one 4-phosphate + Formate (R07281, EC 4.1.99.12). Catalysed by 3,4-dihydroxy 2-butanone 4-phosphate synthase / GTP cyclohydrolase II: FP2_23950.
  5-Amino-6-(1-D-ribitylamino)uracil + L-3,4-Dihydroxybutan-2-one 4-phosphate <=> 6,7-Dimethyl-8-(D-ribityl)lumazine. 5-Amino-6-(1-D-ribitylamino)uracil + L-3,4-Dihydroxybutan-2-one 4-phosphate <=> 6,7-Dimethyl-8-(D-ribityl)lumazine + 2 H2O + Orthophosphate (R04457, EC 2.5.1.78). Catalysed by 6,7-dimethyl-8-ribityllumazine synthase: FP2_23940.
  Riboflavin <=> FMN. ATP + Riboflavin <=> ADP + FMN (R00549, EC 2.7.1.26). Catalysed by riboflavin kinase / FMN adenylyltransferase: FP2_30320.
  FMN <=> FAD. ATP + FMN <=> Diphosphate + FAD (R00161, EC 2.7.7.2). Catalysed by riboflavin kinase / FMN adenylyltransferase: FP2_30320.
  D-Fructose 6-phosphate <=> D-Mannose 6-phosphate. D-Mannose 6-phosphate <=> D-Fructose 6-phosphate (R00772, EC 5.3.1.8). Catalysed by mannose-6-phosphate isomerase: FP2_24170.
  Anthraniloyl-CoA <=> 2-Methylquinolin-4-ol. Anthraniloyl-CoA + 2 Malonyl-CoA <=> 2-Methylquinolin-4-ol + 3 CO2 + 3 CoA (R12049, EC 2.3.1.-). Catalysed by acyl carrier protein: FP2_15810, FP2_20890, FP2_24520.
  L-Methionine <=> S-Adenosyl-L-methionine. Orthophosphate + Diphosphate + S-Adenosyl-L-methionine <=> ATP + L-Methionine + H2O (R00177, EC 2.5.1.6). Catalysed by S-adenosylmethionine synthetase: FP2_30640.
  2-Dehydropantoate <=> (R)-Pantoate. (R)-Pantoate + NADP+ <=> 2-Dehydropantoate + NADPH + H+ (R02472, EC 1.1.1.169). Catalysed by 2-dehydropantoate 2-reductase: FP2_18830, FP2_20430.
  Chorismate <=> Prephenate (R01715, EC 5.4.99.5). Catalysed by chorismate mutase / prephenate dehydratase: FP2_11940.
  Prephenate <=> Phenylpyruvate. Prephenate <=> Phenylpyruvate + H2O + CO2 (R01373, EC 4.2.1.51). Catalysed by chorismate mutase / prephenate dehydratase: FP2_11940.
  Phenylpyruvate <=> L-Phenylalanine. L-Phenylalanine + 2-Oxoglutarate <=> Phenylpyruvate + L-Glutamate (R00694, EC 2.6.1.1). Catalysed by aspartate aminotransferase: FP2_11280.
  L-Arogenate <=> L-Phenylalanine. L-Arogenate <=> L-Phenylalanine + H2O + CO2 (R00691, EC 4.2.1.51). Catalysed by chorismate mutase / prephenate dehydratase: FP2_11940.
  trans,trans-Farnesyl diphosphate <=> di-trans,poly-cis-Undecaprenyl diphosphate. trans,trans-Farnesyl diphosphate + 8 Isopentenyl diphosphate <=> di-trans,poly-cis-Undecaprenyl diphosphate + 8 Diphosphate (R06447, EC 2.5.1.31). Catalysed by undecaprenyl diphosphate synthase: FP2_05520.
  Acyl-carrier protein + Malonyl-CoA <=> Malonyl-[acyl-carrier protein]. Malonyl-CoA + Acyl-carrier protein <=> CoA + Malonyl-[acyl-carrier protein] (R01626, EC 2.3.1.39). Catalysed by [acyl-carrier-protein] S-malonyltransferase: FP2_20830.
  Acetyl-CoA <=> Malonyl-CoA. ATP + Acetyl-CoA + HCO3- <=> ADP + Orthophosphate + Malonyl-CoA (R00742, EC 6.4.1.2). Catalysed by acetyl-CoA carboxylase carboxyl transferase subunit alpha: FP2_20870; acetyl-CoA carboxylase carboxyl transferase subunit beta: FP2_20880.
  cis-beta-D-Glucosyl-2-hydroxycinnamate <=> cis-2-Hydroxycinnamate. cis-beta-D-Glucosyl-2-hydroxycinnamate + H2O <=> cis-2-Hydroxycinnamate + D-Glucose (R04998, EC 3.2.1.21). Catalysed by beta-glucosidase: FP2_13740, FP2_13750.
  Malonyl-CoA <=> Dodecanoyl-[acyl-carrier protein]. Malonyl-CoA + Acetyl-CoA <=> Dodecanoyl-[acyl-carrier protein] (R11671). Catalysed by 3-oxoacyl-[acyl-carrier protein] reductase: FP2_20820; [acyl-carrier-protein] S-malonyltransferase: FP2_20830.
  L-Aspartate <=> Oxaloacetate. L-Aspartate + 2-Oxoglutarate <=> Oxaloacetate + L-Glutamate (R00355, EC 2.6.1.1). Catalysed by aspartate aminotransferase: FP2_11280.
  Oxaloacetate <=> Phosphoenolpyruvate. ATP + Oxaloacetate <=> ADP + Phosphoenolpyruvate + CO2 (R00341, EC 4.1.1.49). Catalysed by phosphoenolpyruvate carboxykinase (ATP): FP2_13680.
